Phosphonate and phosphinate metabolism - Salmonella enterica subsp. enterica serovar Typhimurium 798
KEGG pathway sef00440
Organism: Salmonella enterica subsp. enterica serovar Typhimurium 798 (Prokaryotes > Bacteria > Enterobacteria > Salmonella)
Projected from a reference pathway through KEGG orthologs, so not all of it need apply to this organism.
Class: Metabolism > Metabolism of other amino acids

[Reactions]
  Phosphonoacetaldehyde => Acetaldehyde. Phosphonoacetaldehyde + H2O <=> Acetaldehyde + Orthophosphate (R00747, EC 3.11.1.1). Catalysed by phosphonoacetaldehyde hydrolase: phnX (UMN798_0475).
  2-Aminoethylphosphonate => Phosphonoacetaldehyde. 2-Aminoethylphosphonate + Pyruvate <=> Phosphonoacetaldehyde + L-Alanine (R04152, EC 2.6.1.37). Catalysed by 2-aminoethylphosphonate-pyruvate transaminase: phnW (UMN798_0474).
  2-Aminoethylphosphonate => 2-Acetamidoethylphosphonate. Acetyl-CoA + 2-Aminoethylphosphonate <=> 2-Acetamidoethylphosphonate + CoA (R11479, EC 2.3.1.280). Catalysed by (aminoalkyl)phosphonate N-acetyltransferase / [protein]-L-lysine N-acetyltransferase: phnO (UMN798_4646).
